One subsystem of Shigella dysenteriae M131649 (ModelSEED/ProjectNotebooks), a genome-scale metabolic model of Shigella dysenteriae M131649: 18 reactions and 25 genes.
The model file names no subsystems; reactions are grouped by the subsystem or pathway that their identifiers have in BiGG, VMH, KEGG or MetaCyc, so a group may be only a fragment of its pathway.

- ATP + D-Ribose <=> ribose-5-phosphate + ADP in the cytosol. ATP:D-ribose 5-phosphotransferase (EC 2.7.1.15), encoded by peg_1494 or peg_4627.
- ATP + ribose-5-phosphate <=> PRPP + AMP in the cytosol. ATP:D-ribose-5-phosphate pyrophosphotransferase (EC 2.7.6.1), encoded by peg_4405.
- ribose-5-phosphate <=> D-Ribulose5-phosphate in the cytosol. D-Ribose-5-phosphate ketol-isomerase (EC 5.3.1.6), encoded by peg_3381.
- D-Ribulose5-phosphate <=> D-Xylulose5-phosphate in the cytosol. D-Ribulose-5-phosphate 3-epimerase (EC 5.1.3.1), encoded by peg_4691.
- Sedoheptulose7-phosphate + Glyceraldehyde3-phosphate <=> D-Xylulose5-phosphate + ribose-5-phosphate in the cytosol. Sedoheptulose-7-phosphate:D-glyceraldehyde-3-phosphate (EC 2.2.1.1), encoded by peg_1374 or peg_1378 or peg_1377 or peg_3415.
- Ribose 1-phosphate <=> ribose-5-phosphate in the cytosol. D-Ribose 1,5-phosphomutase (EC 5.4.2.2, 5.4.2.7), encoded by peg_2050.
- GLCN + ATP <=> 6-Phospho-D-gluconate + ADP in the cytosol. ATP:D-Gluconate 6-phosphotransferase (EC 2.7.1.12), encoded by peg_2820.
- 6-phospho-D-glucono-1-5-lactone + H2O <=> H+ + 6-Phospho-D-gluconate in the cytosol. 6-Phospho-D-glucono-1,5-lactone lactonohydrolase (EC 3.1.1.31), encoded by peg_170.
- 6-Phospho-D-gluconate => H2O + 2-Keto-3-deoxy-6-phosphogluconate in the cytosol. 6-Phospho-D-gluconate hydro-lyase (EC 4.2.1.12), encoded by peg_106.
- 2-Keto-3-deoxy-6-phosphogluconate <=> Pyruvate + Glyceraldehyde3-phosphate in the cytosol. 2-dehydro-3-deoxy-D-gluconate-6-phosphate (EC 4.1.2.-, 4.1.2.14), encoded by peg_105.
- deoxyribose-5-phosphate <=> Acetaldehyde + Glyceraldehyde3-phosphate in the cytosol. 2-Deoxy-D-ribose-5-phosphate acetaldehyde-lyase (EC 4.1.2.4), encoded by peg_2048.
- Sedoheptulose7-phosphate + Glyceraldehyde3-phosphate <=> D-Erythrose4-phosphate + D-fructose-6-phosphate in the cytosol. Sedoheptulose-7-phosphate:D-glyceraldehyde-3-phosphate (EC 2.2.1.2), encoded by peg_1373 or peg_1372 or peg_938 or peg_391 or peg_2082.
- ATP + 2-keto-3-deoxygluconate <=> 2-Keto-3-deoxy-6-phosphogluconate + ADP in the cytosol. ATP:2-dehydro-3-deoxy-D-gluconate 6-phosphotransferase (EC 2.7.1.178, 2.7.1.45), encoded by peg_582.
- 6-Phospho-D-gluconate + NADP => D-Ribulose5-phosphate + NADPH + CO2 in the cytosol. 6-Phospho-D-gluconate:NADP+ 2-oxidoreductase (decarboxylating) (EC 1.1.1.351, 1.1.1.44), encoded by peg_3057.
- GLCN + NADP <=> H+ + 2-Dehydro-D-gluconate + NADPH in the cytosol. D-gluconate:NADP+ oxidoreductase (EC 1.1.1.215), encoded by peg_1027 or peg_3846.
- deoxyribose-1-phosphate <=> deoxyribose-5-phosphate in the cytosol. 2-Deoxy-D-ribose 1-phosphate 1,5-phosphomutase (EC 5.4.2.7), encoded by peg_2050.
- ADP + deoxyribose-5-phosphate <=> ATP + Thyminose in the cytosol. Deoxyribokinase (EC 2.7.1.15), encoded by peg_1494 or peg_4627.
- beta-D-Glucose 6-phosphate + NADP <=> H+ + 6-phospho-D-glucono-1-5-lactone + NADPH in the cytosol. beta-D-Glucose-6-phosphate:NADP+ 1-oxoreductase (EC 1.1.1.49), encoded by peg_107.

Subsystem: Pentose phosphate pathway